Cardiolipin Biosynthesis CL(a-13:0/a-25:0/18:2(9Z,11Z)/i-14:0)[rac] (SMP0371334)

Organism: Homo sapiens
Category: Metabolite Pathway / Metabolic

Reactions among these elements
1. Dihydroxyacetone phosphate + NADH => Glycerol 3-phosphate + NAD; catalysed by Glycerol-3-phosphate dehydrogenase [NAD(+)], cytoplasmic (GPD1)
2. Anteisotridecanoyl-CoA + Glycerol 3-phosphate => Coenzyme A + LysoPA(a-13:0/0:0); catalysed by Glycerol-3-phosphate acyltransferase (GPAM)
3. LysoPA(a-13:0/0:0) + Anteisopentacosanoyl-CoA => PA(a-13:0/a-25:0) + Coenzyme A; catalysed by 1-Acyl-sn-glycerol-3-phosphate acyltransferase epsilon (AGPAT5)
4. Cytidine triphosphate + PA(a-13:0/a-25:0) => Pyrophosphate + CDP-DG(a-13:0/a-25:0); catalysed by Phosphatidate cytidylyltransferase 2 (CDS2)
5. CDP-DG(a-13:0/a-25:0) + Glycerol 3-phosphate => PGP(a-13:0/a-25:0) + Cytidine monophosphate; catalysed by CDP-diacylglycerol--glycerol-3-phosphate 3-phosphatidyltransferase, mitochondrial (PGS1)

Proteins
Glycerol-3-phosphate dehydrogenase [NAD(+)], cytoplasmic (GPD1, P21695); 1-Acyl-sn-glycerol-3-phosphate acyltransferase epsilon (AGPAT5, Q9NUQ2); Phosphatidate cytidylyltransferase 2 (CDS2, O95674); CDP-diacylglycerol--glycerol-3-phosphate 3-phosphatidyltransferase, mitochondrial (PGS1, Q32NB8); Phosphatidylglycerophosphatase and protein-tyrosine phosphatase 1 (PTPMT1, Q8WUK0); Cardiolipin synthase (CRLS1, Q9UJA2); Glycerol-3-phosphate acyltransferase

Genes in the diagram
GPAM

Metabolites
Anteisopentacosanoyl-CoA; Anteisotridecanoyl-CoA; CDP-DG(18:2(9Z,11Z)/i-14:0); CDP-DG(a-13:0/a-25:0); Coenzyme A; Cytidine monophosphate; Cytidine triphosphate; Dihydroxyacetone phosphate; Glycerol 3-phosphate; Hydrogen Ion; LysoPA(a-13:0/0:0); NAD; NADH; PA(a-13:0/a-25:0); PG(16:0/16:0); PGP(a-13:0/a-25:0); Phosphate; Pyrophosphate; Water

Summary
Cardiolipin (CL) is an important component of the inner mitochondrial membrane where it constitutes about 20% of the total lipid composition. It is essential for the optimal function of numerous enzymes that are involved in mitochondrial energy metabolism (Wikipedia). Cardiolipin biosynthesis occurs mainly in the mitochondria, but there also exists an alternative synthesis route for CDP-diacylglycerol that takes place in the endoplasmic reticulum. This second route may supplement this pathway. All membrane-localized enzymes are coloured dark green in the image. First, dihydroxyacetone phosphate (or glycerone phosphate) from glycolysis is used by the cytosolic enzyme glycerol-3-phosphate dehydrogenase [NAD(+)] to synthesize sn-glycerol 3-phosphate. Second, the mitochondrial outer membrane enzyme glycerol-3-phosphate acyltransferase esterifies an acyl-group to the sn-1 position of sn-glycerol 3-phosphate to form 1-acyl-sn-glycerol 3-phosphate (lysophosphatidic acid or LPA). Third, the enzyme 1-acyl-sn-glycerol-3-phosphate acyltransferase converts LPA into phosphatidic acid (PA or 1,2-diacyl-sn-glycerol 3-phosphate) by esterifying an acyl-group to the sn-2 position of the glycerol backbone. PA is then transferred to the inner mitochondrial membrane to continue cardiolipin synthesis. Fourth, magnesium-dependent phosphatidate cytidylyltransferase catalyzes the conversion of PA into CDP-diacylglycerol. Fifth, CDP-diacylglycerol--glycerol-3-phosphate 3-phosphatidyltransferase synthesizes phosphatidylglycerophosphate (PGP). Sixth, phosphatidylglycerophosphatase and protein-tyrosine phosphatase dephosphorylates PGP to form phosphatidylglycerol (PG). Last, cardiolipin synthase catalyzes the synthesis of cardiolipin by transferring a phosphatidyl group from a second CDP-diacylglycerol to PG. It requires a divalent metal cation cofactor.

References
PMID 16678169, PMID 21173190, PMID 22409430, PMID 18238778, PMID 16460752, PMID 24549054, PMID 7772607, PMID 14702039, PMID 17974005